Model Exported from COBRA Toolbox (emilpaulitz/PCM), a genome-scale metabolic model of an organism or community that the file does not name: subsystems with one or two reactions (part 1 of 2)

UMP synthesis
- H2O, water + 2 Adenosine 5-triphosphate + Glutamine + Bicarbonate => 2 Adenosine 5-diphosphate + Orthophosphate + Glutamate + 2 H+, proton + Carbamoyl phosphate in the chloroplast. CBP synthase (EC 6.3.5.5), encoded by ATBay_0_1G36850 and ATBay_0_3G36840.

CDP-diacylglycerol synthesis, chloroplast
- H+, proton [chloroplast] + Cytidine triphosphate [chloroplast] + [GP1001] PA(18:1(9Z)/16:0), prokaryotic [chloroplastMembrane] => Diphosphate, Pyrophosphate [chloroplast] + [GP1301] CDP-DG(18:1(9Z)/16:0), prokaryotic [chloroplastMembrane]. CDP-diacylglycerol synthase (EC 2.7.7.41), encoded by ATBay_0_2G44480.
- H+, proton [chloroplast] + Cytidine triphosphate [chloroplast] + [GP1001] PA(18:1(9Z)/16:0), prokaryotic [chloroplastMembrane] => Diphosphate, Pyrophosphate [chloroplast] + [GP1301] CDP-DG(18:1(9Z)/16:0), prokaryotic [chloroplastMembrane]. CDP-diacylglycerol synthase (EC 2.7.7.41), encoded by ATBay_0_3G56080.

MetaCyc:geranyl diphosphate biosynthesis
- [PR0101] Isopentenyl_diphosphate + Dimethylallyl_diphosphate => Diphosphate, Pyrophosphate + Geranyl_diphosphate in the chloroplast. dimethylallyltranstransferase_d0 (EC 2.5.1.1), no gene assigned.

lysophosphatidic acid synthesis, chloroplast
- sn-Glycerol 3-phosphate [chloroplast] + [FA0706] 16:0-acp [Hexadecanoyl-[acyl-carrier-protein]] [chloroplast] => holo-[acyl-carrier-protein] [chloroplast] + [GP1005] LPA(16:0/0:0) [chloroplastMembrane]. glycerol 3-phosphate acyltransferase (EC 2.3.1.15), encoded by ATBay_0_1G38940.
- sn-Glycerol 3-phosphate [chloroplast] + [FA0706] 18:1(9Z)-acp [Oleoyl-(acyl-carrier-protein)] [chloroplast] => holo-[acyl-carrier-protein] [chloroplast] + [GP1005] LPA(18:1(9Z)/0:0), prokaryotic [chloroplastMembrane]. glycerol 3-phosphate acyltransferase (EC 2.3.1.15), encoded by ATBay_0_1G38940.

MetaCyc:L-glutamine biosynthesis I
- Adenosine 5-triphosphate + Glutamate + Ammonia => Adenosine 5-diphosphate + Orthophosphate + Glutamine + H+, proton in the chloroplast. Gln synthetase (EC 6.3.1.2), encoded by ATBay_0_5G35890.

MetaCyc:ammonia assimilation cycle I
- Adenosine 5-triphosphate + Glutamate + Ammonia => Adenosine 5-diphosphate + Orthophosphate + Glutamine + H+, proton in the chloroplast. Gln synthetase (EC 6.3.1.2), encoded by ATBay_0_5G35890.
- NADH + alpha-Ketoglutarate, 2-Oxoglutarate + Glutamine + H+, proton => 2 Glutamate + NAD+ in the chloroplast. L-glutamate:NAD+ oxidoreductase (transaminating) (EC 1.4.1.14), encoded by ATBay_0_5G52120.

glutamine synthesis
- Adenosine 5-triphosphate + Glutamate + Ammonia => Adenosine 5-diphosphate + Orthophosphate + Glutamine + H+, proton in the chloroplast. Gln synthetase (EC 6.3.1.2), encoded by ATBay_0_5G35890.

lipid remodeling, heat shock stress
- H2O, water [chloroplast] + [GL0501] MGDG(18:2(9Z,12Z)_18:3(9Z,12Z,15Z)) [chloroplastMembrane] => H+, proton [chloroplast] + [FA0101] FA 18:3(9Z,12Z,15Z) [chloroplastMembrane] + [GL0401] MGMG(0:0/18:2(9Z,12Z)) [chloroplast]. heat Inducible Lipase (EC 3.1.1.-), no gene assigned.

MetaCyc:L-methionine biosynthesis II
- Adenosine 5-triphosphate + Homoserine => Adenosine 5-diphosphate + H+, proton + O-Phosphohomoserine in the chloroplast. H-Ser kinase (EC 2.7.1.39), encoded by ATBay_0_2G17430.
- 5-Methyltetrahydropteroyltri-L-glutamate + Homocysteine => L-Methionine + Tetrahydropteroyltri-L-glutamate in the chloroplast. 5-Methyltetrahydropteroyltri-L-glutamate:L-homocysteine S-methyltransferase (EC 2.1.1.14), encoded by ATBay_0_5G28410.

phosphatidic acid synthesis, chloroplast
- [FA0706] 16:0-acp [Hexadecanoyl-[acyl-carrier-protein]] [chloroplast] + [GP1005] LPA(16:0/0:0) [chloroplastMembrane] => holo-[acyl-carrier-protein] [chloroplast] + [GP1001] PA(16:0/16:0) [chloroplastMembrane]. 1-acyl-sn-glycerol-3-phosphate acyltransferase (EC 2.3.1.n4), encoded by ATBay_0_4G37580.
- [FA0706] 16:0-acp [Hexadecanoyl-[acyl-carrier-protein]] [chloroplast] + [GP1005] LPA(18:1(9Z)/0:0), prokaryotic [chloroplastMembrane] => holo-[acyl-carrier-protein] [chloroplast] + [GP1001] PA(18:1(9Z)/16:0), prokaryotic [chloroplastMembrane]. 1-acyl-sn-glycerol-3-phosphate acyltransferase (EC 2.3.1.n4), encoded by ATBay_0_4G37580.

MetaCyc:NADP biosynthesis
- Adenosine 5-triphosphate + NAD+ => NADP+ + Adenosine 5-diphosphate + H+, proton in the chloroplast. NAD kinase (EC 2.7.1.23), encoded by ATBay_0_1G30200.

NADP synthesis
- Adenosine 5-triphosphate + NAD+ => NADP+ + Adenosine 5-diphosphate + H+, proton in the chloroplast. NAD kinase (EC 2.7.1.23), encoded by ATBay_0_1G30200.

MetaCyc:nitrate reduction II (assimilatory)
- 8 H+, proton + 6 Reduced ferredoxin + Nitrite => 2 H2O, water + 6 Oxidized ferredoxin + Ammonia in the chloroplast. Fd-NO2 reductase (EC 1.7.7.1), encoded by ATBay_0_2G16200.

nitrate assimilation
- 8 H+, proton + 6 Reduced ferredoxin + Nitrite => 2 H2O, water + 6 Oxidized ferredoxin + Ammonia in the chloroplast. Fd-NO2 reductase (EC 1.7.7.1), encoded by ATBay_0_2G16200.

phosphatidylglycerophosphate synthesis, chloroplast
- sn-Glycerol 3-phosphate [chloroplast] + [GP1301] CDP-DG(18:1(9Z)/16:0), prokaryotic [chloroplastMembrane] => H+, proton [chloroplast] + Cytidine 5-monophosphate [chloroplast] + [GP0501] PGP(18:1(9Z)/16:0), prokaryotic [chloroplastMembrane]. phosphatidylglycerol-phosphate synthase (EC 2.7.8.5), encoded by ATBay_0_2G38500.

NAD synthesis
- glycerone phosphate + iminoaspartate => 2 H2O, water + Orthophosphate + H+, proton + quinolinate in the chloroplast. Quinolinate synthase (EC 2.5.1.72), encoded by ATBay_0_5G49100.
- 2 H+, proton + quinolinate + 5-Phosphoribosyl 1-pyrophosphate => Diphosphate, Pyrophosphate + CO2, carbon dioxide + Nicotinic acid ribonucleotide in the chloroplast. quinolinic acid phosphoribosyltransferase (EC 2.4.2.19), no gene assigned.

MetaCyc:L-glutamate biosynthesis IV
- NADH + alpha-Ketoglutarate, 2-Oxoglutarate + Glutamine + H+, proton => 2 Glutamate + NAD+ in the chloroplast. L-glutamate:NAD+ oxidoreductase (transaminating) (EC 1.4.1.14), encoded by ATBay_0_5G52120.

MetaCyc:nitric oxide biosynthesis I (plants)
- NADPH + O2, oxygen + L-Arginine + H+, proton => H2O, water + NADP+ + N(omega)-Hydroxyarginine in the chloroplast. L-arginine,NADPH:oxygen oxidoreductase (N-(omega)-hydroxyarginine-forming), encoded by ATBay_0_3G43480.
- NADPH + 2 O2, oxygen + H+, proton + 2 N(omega)-Hydroxyarginine => 2 H2O, water + NADP+ + 2 L-Citrulline + 2 Nitric oxide in the chloroplast. N-(omega)-Hydroxyarginine,NADPH:oxygen oxidoreductase (nitric-oxide-forming), encoded by ATBay_0_3G43480.

MetaCyc:glutathione-peroxide redox reactions
- NADPH + H+, proton + Glutathione disulfide => NADP+ + 2 Glutathione in the chloroplast. glutathione:NADP+ oxidoreductase (EC 1.8.1.7), encoded by ATBay_0_3G50470.
- Hydrogen peroxide + 2 Glutathione => 2 H2O, water + Glutathione disulfide in the chloroplast. glutathione:hydrogen-peroxide oxidoreductase, encoded by ATBay_0_4G38830. Imported from aragem model, gpr from Uniprot

MetaCyc:urea degradation II
- H2O, water + 2 H+, proton + Urea => CO2, carbon dioxide + 2 Ammonia in the chloroplast. urea amidohydrolase, no gene assigned. Evidence and GPR from Uniprot or BRENDA

MetaCyc:L-methionine degradation I (to L-homocysteine)
- H2O, water + Adenosylhomocysteine => Adenosine + Homocysteine in the chloroplast. S-adenosyl-L-homocysteine hydrolase, no gene assigned. Evidence and GPR from Uniprot or BRENDA

MetaCyc:S-adenosyl-L-methionine salvage II
- H2O, water + Adenosylhomocysteine => Adenosine + Homocysteine in the chloroplast. S-adenosyl-L-homocysteine hydrolase, no gene assigned. Evidence and GPR from Uniprot or BRENDA
- 5-Methyltetrahydropteroyltri-L-glutamate + Homocysteine => L-Methionine + Tetrahydropteroyltri-L-glutamate in the chloroplast. 5-Methyltetrahydropteroyltri-L-glutamate:L-homocysteine S-methyltransferase (EC 2.1.1.14), encoded by ATBay_0_5G28410.

MetaCyc:glycine degradation
- Serine => Pyruvate + Ammonia in the chloroplast. L-serine ammonia-lyase (EC 4.3.1.19), encoded by ATBay_0_3G18890.

MetaCyc:L-alanine degradation II (to D-lactate)
- H2O, water + Glutamate + NAD+ => NADH + alpha-Ketoglutarate, 2-Oxoglutarate + H+, proton + Ammonia in the chloroplast. L-glutamate:NAD+ oxidoreductase (deaminating), encoded by ATBay_0_5G52120. Imported from aragem model, gpr from Uniprot
- NADH + alpha-Ketoglutarate, 2-Oxoglutarate + H+, proton + Ammonia => H2O, water + Glutamate + NAD+ in the chloroplast. L-glutamate:NAD+ oxidoreductase (deaminating) (reversible), encoded by ATBay_0_5G52120. Imported from aragem model, gpr from Uniprot

MetaCyc:L-glutamate degradation I
- H2O, water + Glutamate + NAD+ => NADH + alpha-Ketoglutarate, 2-Oxoglutarate + H+, proton + Ammonia in the chloroplast. L-glutamate:NAD+ oxidoreductase (deaminating), encoded by ATBay_0_5G52120. Imported from aragem model, gpr from Uniprot
- NADH + alpha-Ketoglutarate, 2-Oxoglutarate + H+, proton + Ammonia => H2O, water + Glutamate + NAD+ in the chloroplast. L-glutamate:NAD+ oxidoreductase (deaminating) (reversible), encoded by ATBay_0_5G52120. Imported from aragem model, gpr from Uniprot

MetaCyc:superoxide radicals degradation
- 2 H+, proton + 2 Superoxide => O2, oxygen + Hydrogen peroxide in the chloroplast. superoxide:superoxide oxidoreductase (EC 1.15.1.1), encoded by ATBay_0_2G27640.
- O2, oxygen + Hydrogen peroxide => 2 H+, proton + 2 Superoxide in the chloroplast. superoxide:superoxide oxidoreductase (reversible) (EC 1.15.1.1), encoded by ATBay_0_2G27640.

MetaCyc:UDP-alpha-D-glucuronate biosynthesis (from UDP-glucose)
- H2O, water + UDP-Glucose + 2 NAD+ => 2 NADH + UDP-glucuronate in the chloroplast. UDP-glucose:NAD+ 6-oxidoreductase, no gene assigned. Evidence and GPR from Uniprot or BRENDA

Pentose and glucuronate interconversions
- H2O, water + UDP-Glucose + 2 NAD+ => 2 NADH + UDP-glucuronate in the chloroplast. UDP-glucose:NAD+ 6-oxidoreductase, no gene assigned. Evidence and GPR from Uniprot or BRENDA
- Adenosine 5-triphosphate + H+, proton + D-Glucuronate => Adenosine 5-diphosphate + D-Glucuronate 1-phosphate in the chloroplast. ATP:D-glucuronate 1-phosphotransferase, no gene assigned. Evidence and GPR from Uniprot or BRENDA

MetaCyc:UDP-beta-L-rhamnose biosynthesis
- UDP-Glucose + 2 H+, proton => H2O, water + UDP-4-dehydro-6-deoxy-D-glucose in the chloroplast. UDP-glucose 4,6-hydro-lyase (UDP-4-dehydro-6-deoxy-D-glucose-forming), no gene assigned. Evidence and GPR from Uniprot or BRENDA

MetaCyc:malate-oxaloacetate shuttle I
- Malate + NAD+ => NADH + Oxaloacetate + H+, proton in the chloroplast. (S)-malate:NAD+ oxidoreductase (EC 1.1.1.37), encoded by ATBay_0_3G43560.
- NADH + Oxaloacetate + H+, proton => Malate + NAD+ in the chloroplast. (S)-malate:NAD+ oxidoreductase (reversible) (EC 1.1.1.37), encoded by ATBay_0_3G43560.

MetaCyc:allantoin degradation to glyoxylate II
- H2O, water + H+, proton + (S)-Ureidoglycine => (S)-Ureidoglycolate + Ammonia in the chloroplast. ureidoglycine aminohydrolase;, no gene assigned. Evidence and GPR from Uniprot or BRENDA
- H2O, water + 2 H+, proton + (S)-Ureidoglycolate => Glyoxylate + CO2, carbon dioxide + 2 Ammonia in the chloroplast. (S)-ureidoglycolate amidohydrolase (decarboxylating), no gene assigned. Evidence and GPR from Uniprot or BRENDA

MetaCyc:L-asparagine degradation I
- H2O, water + L-Asparagine => Aspartate + Ammonia in the chloroplast. L-asparagine amidohydrolase, no gene assigned. Evidence and GPR from Uniprot or BRENDA

MetaCyc:glutathione biosynthesis
- Adenosine 5-triphosphate + Glutamate + Cysteine => Adenosine 5-diphosphate + Orthophosphate + gamma-L-Glutamyl-L-cysteine in the chloroplast. L-glutamate:L-cysteine gamma-ligase (ADP-forming) (EC 6.3.2.2), encoded by ATBay_0_4G30060.
- Adenosine 5-triphosphate + Glycine + gamma-L-Glutamyl-L-cysteine => Adenosine 5-diphosphate + Orthophosphate + Glutathione + 2 H+, proton in the chloroplast. gamma-L-glutamyl-L-cysteine:glycine ligase (ADP-forming), encoded by ATBay_0_5G33630. Imported from aragem model, gpr from Uniprot

MetaCyc:L-asparagine biosynthesis I
- H2O, water + Adenosine 5-triphosphate + Aspartate + Glutamine => Adenosine 5-monophosphate + Diphosphate, Pyrophosphate + Glutamate + H+, proton + L-Asparagine in the chloroplast. L-aspartate:L-glutamine amido-ligase (AMP-forming) (EC 6.3.5.4), no gene assigned.

MetaCyc:L-serine biosynthesis II
- Pyruvate + H+, proton + Serine => L-Alanine + Hydroxypyruvate in the chloroplast. L-serine:pyruvate aminotransferase, no gene assigned. Evidence and GPR from Uniprot or BRENDA
- L-Alanine + Hydroxypyruvate => Pyruvate + H+, proton + Serine in the chloroplast. L-serine:pyruvate aminotransferase (reversible), no gene assigned. Evidence and GPR from Uniprot or BRENDA

MetaCyc:L-arginine degradation I (arginase pathway)
- alpha-Ketoglutarate, 2-Oxoglutarate + L-Ornithine + H+, proton => Glutamate + L-glutamic in the chloroplast. L-ornithine:2-oxo-acid aminotransferase, no gene assigned. Evidence and GPR from Uniprot or BRENDA
- Glutamate + L-glutamic => alpha-Ketoglutarate, 2-Oxoglutarate + L-Ornithine + H+, proton in the chloroplast. L-ornithine:2-oxo-acid aminotransferase (reversible), no gene assigned. Evidence and GPR from Uniprot or BRENDA

MetaCyc:L-ornithine biosynthesis II
- alpha-Ketoglutarate, 2-Oxoglutarate + L-Ornithine + H+, proton => Glutamate + L-glutamic in the chloroplast. L-ornithine:2-oxo-acid aminotransferase, no gene assigned. Evidence and GPR from Uniprot or BRENDA
- Glutamate + L-glutamic => alpha-Ketoglutarate, 2-Oxoglutarate + L-Ornithine + H+, proton in the chloroplast. L-ornithine:2-oxo-acid aminotransferase (reversible), no gene assigned. Evidence and GPR from Uniprot or BRENDA

MetaCyc:pyruvate fermentation to (S)-lactate
- (S)-Lactate + NAD+ => NADH + Pyruvate + 2 H+, proton in the chloroplast. (S)-lactate:NAD+ oxidoreductase, no gene assigned. Evidence and GPR from Uniprot or BRENDA
- NADH + Pyruvate + 2 H+, proton => (S)-Lactate + NAD+ in the chloroplast. (S)-lactate:NAD+ oxidoreductase (reversible), no gene assigned. Evidence and GPR from Uniprot or BRENDA

MetaCyc:4-aminobutanoate degradation IV
- H2O, water + Succinate semialdehyde + NAD+ => NADH + Succinate + H+, proton in the chloroplast. succinate-semialdehyde:NAD+ oxidoreductase, no gene assigned. Evidence and GPR from Uniprot or BRENDA

MetaCyc:glycine biosynthesis
- L-Threonine => Glycine + Acetaldehyde in the chloroplast. L-threonine acetaldehyde-lyase (glycine-forming), no gene assigned. Evidence and GPR from Uniprot or BRENDA
- Glycine + Acetaldehyde => L-Threonine in the chloroplast. L-threonine acetaldehyde-lyase (glycine-forming) (reversible), no gene assigned. Evidence and GPR from Uniprot or BRENDA

MetaCyc:D-mannose degradation I
- 2 H+, proton + D-Mannose 6-phosphate => D-Fructose 6-phosphate in the chloroplast. D-mannose-6-phosphate aldose-ketose-isomerase, no gene assigned. Evidence and GPR from Uniprot or BRENDA

MetaCyc:mannitol biosynthesis
- 2 H+, proton + D-Mannose 6-phosphate => D-Fructose 6-phosphate in the chloroplast. D-mannose-6-phosphate aldose-ketose-isomerase, no gene assigned. Evidence and GPR from Uniprot or BRENDA
- NADPH + 3 H+, proton + D-Mannose 6-phosphate => NADP+ + D-Mannitol 1-phosphate in the chloroplast. D-mannitol-1-phosphate:NADP+ 6-oxidoreductase, no gene assigned. Evidence and GPR from Uniprot or BRENDA

MetaCyc:mannitol degradation II
- 2 H+, proton + D-Mannose 6-phosphate => D-Fructose 6-phosphate in the chloroplast. D-mannose-6-phosphate aldose-ketose-isomerase, no gene assigned. Evidence and GPR from Uniprot or BRENDA

Aminobenzoate degradation
- NADPH + O2, oxygen + H+, proton + Phenol => H2O, water + NADP+ + Catechol in the chloroplast. phenol,NADPH:oxogen oxidoreductase (2-hydroxylating), no gene assigned. Evidence and GPR from Uniprot or BRENDA

MetaCyc:trehalose biosynthesis I
- UDP-Glucose + D-Glucose 6-phosphate => Uridine diphosphate + H+, proton + alpha,alpha'-Trehalose 6-phosphate in the chloroplast. UDP-glucose:D-glucose-6-phosphate 1-alpha-D-glucosyltransferase, no gene assigned. Evidence and GPR from Uniprot or BRENDA

MetaCyc:glycerol-3-phosphate shuttle
- NADH + H+, proton + glycerone phosphate => sn-Glycerol 3-phosphate + NAD+ in the chloroplast. sn-Glycerol-3-phosphate:NAD+ 2-oxidoreductase (EC 1.1.1.8), no gene assigned.

MetaCyc:glycerol degradation I
- Adenosine 5-triphosphate + Glycerol => Adenosine 5-diphosphate + H+, proton + sn-Glycerol 3-phosphate in the chloroplast. ATP:glycerol 3-phosphotransferase, no gene assigned. Evidence and GPR from Uniprot or BRENDA
- Adenosine 5-diphosphate + H+, proton + sn-Glycerol 3-phosphate => Adenosine 5-triphosphate + Glycerol in the chloroplast. ATP:glycerol 3-phosphotransferase (reversible), no gene assigned. Evidence and GPR from Uniprot or BRENDA

MetaCyc:GDP-L-fucose biosynthesis I (from GDP-D-mannose)
- GDP-mannose => H2O, water + GDP-4-dehydro-6-deoxy-D-mannose in the chloroplast. GDP-alpha-D-mannose 4,6-hydro-lyase (GDP-4-dehydro-alpha-D-rhamnose-forming);, no gene assigned. Evidence and GPR from Uniprot or BRENDA

MetaCyc:L-cysteine biosynthesis I
- O-Acetyl-L-serine + Hydrosulfide => Acetate + Cysteine in the chloroplast. O3-acetyl-L-serine:hydrogen-sulfide 2-amino-2-carboxyethyltransferase; (EC 2.5.1.47), encoded by ATBay_0_2G43060.

MetaCyc:glutathione degradation
- H2O, water + Cys-Gly => Glycine + Cysteine in the chloroplast. L-cysteinylglycine dipeptidase, encoded by ATBay_0_4G37910. Imported from aragem model, gpr from Uniprot
- H2O, water + Cys-Gly => Glycine + Cysteine in the chloroplast. L-cysteinylglycine dipeptidase, encoded by ATBay_0_4G37920. Imported from aragem model, gpr from Uniprot

MetaCyc:pyrimidine nucleobases salvage I
- Diphosphate, Pyrophosphate + Uridine 5-phosphate => 5-Phosphoribosyl 1-pyrophosphate + Uracil in the chloroplast. UMP:diphosphate phospho-alpha-D-ribosyltransferase, encoded by ATBay_0_3G49770.
- 5-Phosphoribosyl 1-pyrophosphate + Uracil => Diphosphate, Pyrophosphate + Uridine 5-phosphate in the chloroplast. UMP:diphosphate phospho-alpha-D-ribosyltransferase (reversible), encoded by ATBay_0_3G49770.

MetaCyc:pyrimidine salvage pathway
- Diphosphate, Pyrophosphate + Uridine 5-phosphate => 5-Phosphoribosyl 1-pyrophosphate + Uracil in the chloroplast. UMP:diphosphate phospho-alpha-D-ribosyltransferase, encoded by ATBay_0_3G49770.
- 5-Phosphoribosyl 1-pyrophosphate + Uracil => Diphosphate, Pyrophosphate + Uridine 5-phosphate in the chloroplast. UMP:diphosphate phospho-alpha-D-ribosyltransferase (reversible), encoded by ATBay_0_3G49770.

MetaCyc:adenosine deoxyribonucleotides de novo biosynthesis I
- Adenosine 5-triphosphate + dADP => Adenosine 5-diphosphate + dATP in the chloroplast. ATP:dADP phosphotransferase (EC 2.7.4.6), encoded by ATBay_0_5G61880.

MetaCyc:phytate degradation I
- H2O, water + Inositol 1-phosphate => Orthophosphate + 2 H+, proton + myo-Inositol in the chloroplast. 1D-myo-inositol 1-phosphate phosphohydrolase, encoded by ATBay_0_1G38090. Imported from aragem model, gpr from Uniprot

MetaCyc:D-myo-inositol (1,4,5)-trisphosphate degradation
- H2O, water + myo-Inositol 4-phosphate => Orthophosphate + 2 H+, proton + myo-Inositol in the chloroplast. 1D-myo-inositol 4-phosphate phosphohydrolase, encoded by ATBay_0_1G38090. Imported from aragem model, gpr from Uniprot

MetaCyc:myo-inositol biosynthesis
- H2O, water + 1D-myo-Inositol 3-phosphate => Orthophosphate + 2 H+, proton + myo-Inositol in the chloroplast. 1D-myo-inositol 3-phosphate phosphohydrolase, encoded by ATBay_0_1G38090. Imported from aragem model, gpr from Uniprot

MetaCyc:photosynthesis light reactions I (plastocyanin)
- NADP+ + H+, proton + 2 Reduced ferredoxin => NADPH + 2 Oxidized ferredoxin in the chloroplast. Ferredoxin:NADP+ oxidoreductase (EC 1.18.1.2), encoded by ATBay_0_1G28700 and ATBay_0_5G64800.
- NADPH + 2 Oxidized ferredoxin => NADP+ + H+, proton + 2 Reduced ferredoxin in the chloroplast. Ferredoxin:NADP+ oxidoreductase (reversible) (EC 1.18.1.2), encoded by ATBay_0_1G28700 and ATBay_0_5G64800.

MetaCyc:guanine and guanosine salvage III
- Adenosine 5-triphosphate + H+, proton + Guanosine => Adenosine 5-diphosphate + GMP in the chloroplast. ATP:guanosine 5'-phosphotransferase, no gene assigned. Evidence and GPR from Uniprot or BRENDA

MetaCyc:homocysteine and cysteine interconversion
- Homocysteine + Serine => H2O, water + Cystathionine in the chloroplast. L-serine hydro-lyase (adding homocysteine; L-cystathionine-forming), encoded by ATBay_0_2G43060. Evidence and GPR from Uniprot or BRENDA
- H2O, water + Cystathionine => Homocysteine + Serine in the chloroplast. L-serine hydro-lyase (adding homocysteine; L-cystathionine-forming) (reversible), encoded by ATBay_0_2G43060. Evidence and GPR from Uniprot or BRENDA

MetaCyc:ketogenesis
- (S)-3-Hydroxy-3-methylglutaryl-CoA => [FA0705] CoA 2:0 [Acetyl coenzyme A] + 4 H+, proton + Acetoacetate in the chloroplast. (S)-3-hydroxy-3-methylglutaryl-CoA acetoacetate-lyase (acetyl-CoA-forming), no gene assigned. Evidence and GPR from Uniprot or BRENDA
- H2O, water + [FA0705] CoA 2:0 [Acetyl coenzyme A] + Acetoacetyl-CoA => (S)-3-Hydroxy-3-methylglutaryl-CoA + CoA in the chloroplast. acetyl-CoA:acetoacetyl-CoA C-acetyltransferase (thioester-hydrolysing, carboxymethyl-forming), no gene assigned. Evidence and GPR from Uniprot or BRENDA

Styrene degradation
- 2 H+, proton + Acetoacetate + Fumarate => H2O, water + 4-Fumarylacetoacetate in the chloroplast. 4-fumarylacetoacetate fumarylhydrolase, no gene assigned. Evidence and GPR from Uniprot or BRENDA
- H2O, water + H+, proton + Acrylamide => Acrylic acid + Ammonia in the chloroplast. AMID5, no gene assigned. Evidence and GPR from Uniprot or BRENDA

MetaCyc:UDP-alpha-D-xylose biosynthesis
- UDP-glucuronate => UDP-D-xylose + CO2, carbon dioxide in the chloroplast. UDP-D-glucuronate carboxy-lyase (UDP-D-xylose-forming), no gene assigned. Evidence and GPR from Uniprot or BRENDA